filtered-Reactions.tbl (DriesClose/Validation-PaRMMoSaHN): Rubisco shunt
Organism: an organism or community that the file does not name
23 reactions and 6 genes.

1. 2-phospho-D-glycerate hydro-lyase (phosphoenolpyruvate-forming) (rxn00459_c0), EC 4.2.1.11
   2-Phospho-D-glycerate <=> H2O + Phosphoenolpyruvate  (cytosol)
   Genes: EABAIN_01580 or EABAIN_03285
   KEGG R00658; MetaNetX MNXR97932

2. ATP:pyruvate 2-O-phosphotransferase (rxn00148_c0), EC 2.7.1.40
   H+ + ADP + Phosphoenolpyruvate => Pyruvate + ATP  (cytosol)
   Genes: EABAIN_07170
   KEGG R00200; MetaNetX MNXR103371

3. GTP:pyruvate 2-O-phosphotransferase (rxn00304_c0), EC 2.7.1.40
   H+ + Phosphoenolpyruvate + GDP => Pyruvate + GTP  (cytosol)
   Genes: EABAIN_07170
   KEGG R00430; MetaNetX MNXR100460

4. CTP:pyruvate 2-O-phosphotransferase (rxn00411_c0), EC 2.7.1.40
   H+ + Phosphoenolpyruvate + CDP => Pyruvate + CTP  (cytosol)
   Genes: EABAIN_07170
   KEGG R00572; MetaNetX MNXR103373

5. UTP:pyruvate 2-O-phosphotransferase (rxn00460_c0), EC 2.7.1.40
   H+ + UDP + Phosphoenolpyruvate => Pyruvate + UTP  (cytosol)
   Genes: EABAIN_07170
   KEGG R00659; MetaNetX MNXR103372

6. ITP:pyruvate 2-O-phosphotransferase (rxn00517_c0), EC 2.7.1.40
   H+ + Phosphoenolpyruvate + IDP => Pyruvate + ITP  (cytosol)
   Genes: EABAIN_07170
   KEGG R00724; MetaNetX MNXR103374

7. dATP:pyruvate 2-O-phosphotransferase (rxn00840_c0), EC 2.7.1.40
   H+ + Phosphoenolpyruvate + dADP => Pyruvate + dATP  (cytosol)
   Genes: EABAIN_07170
   KEGG R01138; MetaNetX MNXR97145

8. dGTP:pyruvate 2-O-phosphotransferase (rxn01354_c0), EC 2.7.1.40
   H+ + Phosphoenolpyruvate + dGDP => Pyruvate + dGTP  (cytosol)
   Genes: EABAIN_07170
   KEGG R01858; MetaNetX MNXR95613

9. NTP:pyruvate O2-phosphotransferase (rxn01667_c0), EC 2.7.1.40
   H+ + Phosphoenolpyruvate + NDP => Pyruvate + NTP  (cytosol)
   Genes: EABAIN_07170
   KEGG R02320; MetaNetX MNXR107441

10. 3-Phospho-D-erythronate hydro-lyase (rxn02936_c0), EC 4.2.1.11
   3-Phospho-D-erythronate <=> H2O + Phosphoenol-4-deoxy-3-tetrulosonate  (cytosol)
   Genes: EABAIN_01580 or EABAIN_03285
   KEGG R04206; MetaNetX MNXR108733

11. Ribulose Phosphate 3 Epimerase (rxn33862_c0), EC 5.1.3.1
   L-ribulose-5-phosphate <=> L-Xylulose 5-phosphate  (cytosol)
   Genes: EABAIN_10800

12. D-ribose-5-phosphate aldose-ketose-isomerase (rxn00777_c0), EC 5.3.1.6
   ribose-5-phosphate <=> D-Ribulose5-phosphate  (cytosol)
   Genes: EABAIN_12250
   MetaNetX MNXR106809

13. D-Ribulose-5-phosphate 3-epimerase (rxn01116_c0), EC 5.1.3.1
   D-Ribulose5-phosphate <=> D-Xylulose5-phosphate  (cytosol)
   Genes: EABAIN_10800
   KEGG R01529; MetaNetX MNXR104083

14. D-Fructose 6-phosphate:D-glyceraldehyde-3-phosphate glycolaldehyde transferase (rxn00785_c0), EC 2.2.1.1
   D-fructose-6-phosphate + Glyceraldehyde3-phosphate <=> D-Xylulose5-phosphate + D-Erythrose4-phosphate  (cytosol)
   Genes: EABAIN_08755
   KEGG R01067; MetaNetX MNXR106812

15. Sedoheptulose-7-phosphate:D-glyceraldehyde-3-phosphate glycolaldehyde transferase (rxn01200_c0), EC 2.2.1.1
   Glyceraldehyde3-phosphate + Sedoheptulose7-phosphate <=> ribose-5-phosphate + D-Xylulose5-phosphate  (cytosol)
   Genes: EABAIN_08755
   MetaNetX MNXR107105

16. sedoheptulose-7-phosphate:D-glyceraldehyde-3-phosphate glycolaldehydetransferase (rxn04443_c0), EC 2.2.1.1
   ribose-5-phosphate + Aminofructose 6-phosphate <=> Sedoheptulose7-phosphate + Iminoerythrose 4-phosphate  (cytosol)
   Genes: EABAIN_08755
   MetaNetX MNXR110376

17. D-Sedoheptulose-7-phosphate:thiamin diphosphate glycolaldehydetransferase (rxn04678_c0), EC 2.2.1.1
   TPP + Sedoheptulose7-phosphate <=> ribose-5-phosphate + 2-(1,2-Dihydroxyethyl)-TPP  (cytosol)
   Genes: EABAIN_08755
   MetaNetX MNXR110600

18. D-xylulose-5-phosphate:thiamin diphosphate glycolaldehydetransferase (rxn04676_c0), EC 2.2.1.1
   TPP + D-Xylulose5-phosphate <=> Glyceraldehyde3-phosphate + 2-(1,2-Dihydroxyethyl)-TPP  (cytosol)
   Genes: EABAIN_08755
   KEGG R06861; MetaNetX MNXR110598

19. Sedoheptulose-7-phosphate:D-glyceraldehyde-3-phosphate glycolaldehyde transferase (rxn15228_c0), EC 2.2.1.1
   Glyceraldehyde3-phosphate + Sedoheptulose7-phosphate <=> D-Xylulose5-phosphate + alpha-D-Ribose 5-phosphate  (cytosol)
   Genes: EABAIN_08755

20. beta-D-Fructose 6-phosphate:D-glyceraldehyde-3-phosphate glycolaldehyde transferase (rxn15271_c0), EC 2.2.1.1
   Glyceraldehyde3-phosphate + 6-O-phosphonato-beta-D-fructofuranose <=> D-Xylulose5-phosphate + D-Erythrose4-phosphate  (cytosol)
   Genes: EABAIN_08755

21. D-ribose-5-phosphate aldose-ketose-isomerase (rxn15114_c0), EC 5.3.1.6
   alpha-D-Ribose 5-phosphate <=> D-Ribulose5-phosphate  (cytosol)
   Genes: EABAIN_12250

22. sedoheptulose-7-phosphate:D-glyceraldehyde-3-phosphate glycolaldehydetransferase (rxn15630_c0), EC 2.2.1.1
   Aminofructose 6-phosphate + alpha-D-Ribose 5-phosphate <=> Sedoheptulose7-phosphate + Iminoerythrose 4-phosphate  (cytosol)
   Genes: EABAIN_08755

23. D-Sedoheptulose-7-phosphate:thiamin diphosphate glycolaldehydetransferase (rxn15640_c0), EC 2.2.1.1
   TPP + Sedoheptulose7-phosphate <=> 2-(1,2-Dihydroxyethyl)-TPP + alpha-D-Ribose 5-phosphate  (cytosol)
   Genes: EABAIN_08755

Genes: EABAIN_07170, EABAIN_01580, EABAIN_03285, EABAIN_12250, EABAIN_08755, EABAIN_10800